A KEGG organism pathway
Organism: Limosilactobacillus reuteri TD1 (Prokaryotes > Bacteria > Bacilli > Limosilactobacillus)
Derived from the reference map by orthology, which does not show that the pathway is active here.

[Reactions]
- Pyruvate => (S)-2-Acetolactate. (S)-2-Acetolactate + CO2 <=> 2 Pyruvate (R00226, EC 2.2.1.6). Catalysed by acetolactate synthase I/II/III large subunit: N134_00680.
- (S)-2-Acetolactate => (R)-Acetoin. (S)-2-Acetolactate <=> (R)-Acetoin + CO2 (R02948, EC 4.1.1.5). Catalysed by acetolactate decarboxylase: N134_00685.

The pathway described above: C5-Branched dibasic acid metabolism - Limosilactobacillus reuteri TD1
KEGG pathway lrr00660
Class: Metabolism > Carbohydrate metabolism
